One subsystem of P1_C12 (Mvgnu/glyclact), a genome-scale metabolic model of an organism or community that the file does not name: 4 reactions and 2 genes.
The model file names no subsystems; reactions are grouped by the subsystem or pathway that their identifiers have in BiGG, VMH, KEGG or MetaCyc, so a group may be only a fragment of its pathway.

1. ABG4t2
   4-aminobenzoate-glutamate [extracellular space] + H+ [extracellular space] => 4-aminobenzoate-glutamate [cytosol] + H+ [cytosol]
   Genes: FDLLJNEI_03732

2. CAt6
   Calcium [cytosol] + Sodium [extracellular space] <=> Calcium [extracellular space] + Sodium [cytosol]

3. Chorismate transport inout via proton symport
   Chorismate [extracellular space] + H+ [extracellular space] => Chorismate [cytosol] + H+ [cytosol]

4. D sorbitol transport in via proton symport
   H+ [extracellular space] + D-Sorbitol [extracellular space] => H+ [cytosol] + D-Sorbitol [cytosol]
   Genes: FDLLJNEI_03477

Subsystem: Secondary transporters